A KEGG organism pathway
Organism: Salmonella enterica subsp. enterica serovar Typhimurium DT2 (Prokaryotes > Bacteria > Enterobacteria > Salmonella)
Derived from the reference map by orthology, which does not show that the pathway is active here.

[Genes]
  yacA (STMDT2_01371): conserved hypothetical protein [K13301]
  secA (STMDT2_01381): preprotein translocase SecA subunit [K03070; EC 7.4.2.8]
  sciG (STMDT2_02671): virulence associated protein [K11907]
  sciK (STMDT2_02721): virulence associated protein [K11903]
  sciK1 (STMDT2_02751): virulence associated protein [K11903]
  sciN (STMDT2_02761): sciN [K11906]
  sciP (STMDT2_02781): putative membrane protein, virulence associated protein [K11892]
  sciS (STMDT2_02811): probable IcmF-related integral membrane ATP-binding protein, virulence associated protein [K11891]
  vrgS (STMDT2_02851): Type VI secretion protein [K11904]
  yajC (STMDT2_04021): putative membrane protein [K03210]
  secD (STMDT2_04031): protein-export membrane protein SecD [K03072]
  secF (STMDT2_04041): protein-export membrane protein SecF [K03074]
  tatE (STMDT2_06231): sec-independent protein translocase protein TatE [K03425]
  spiA (STMDT2_13261): putative outer membrane secretory protein [K03219]
  ssaG (STMDT2_13381): putative pathogenicity island protein [K03221]
  ssaJ (STMDT2_13411): putative pathogenicity island lipoprotein [K03222]
  ssaV (STMDT2_13461): putative type III secretion protein [K03230]
  ssaN (STMDT2_13471): type III secretion ATP synthase [K03224; EC 7.4.2.8]
  ssaQ (STMDT2_13501): putative type III secretion protein [K03225]
  yscR (STMDT2_13511): putative type III secretion protein [K03226]
  ssaS (STMDT2_13521): putative type III secretion protein [K03227]
  ssaT (STMDT2_13531): putative type III secretion protein [K03228]
  ssaU (STMDT2_13541): putative type III secretion protein [K03229]
  ffh (STMDT2_26251): signal recognition particle protein [K03106; EC 3.6.5.4]
  prgI (STMDT2_27731): pathogenicity 1 island effector protein [K03221]
  spaO (STMDT2_27901): surface presentation of antigens protein (associated with type III secretion and virulence) [K03225]
  invA (STMDT2_27951): possible secretory protein (associated with virulence) [K03230]
  STMDT2_30251: conserved hypothetical protein [K11903]
  tolC (STMDT2_30801): outer membrane protein TolC precursor [K12340]
  secG (STMDT2_31841): protein-export membrane protein [K03075]
  prlA (STMDT2_33071): preprotein translocase subunit [K03076]
  ftsY (STMDT2_34561): cell division protein [K03110]
  secB (STMDT2_35861): protein-export protein SecB [K03071]
  yidC (STMDT2_37221): putative membrane protein [K03217]
  tatA (STMDT2_38411): sec-independent protein translocase protein [K03116]
  tatB (STMDT2_38421): sec-independent protein translocase protein [K03117]
  tatC (STMDT2_38431): sec-independent protein translocase protein [K03118]
  secE (STMDT2_40001): preprotein translocase SecE subunit [K03073]

[Compounds on the reference map, across all species]
ATP

This pathway is Bacterial secretion system - Salmonella enterica subsp. enterica serovar Typhimurium DT2.
KEGG pathway senr03070
Class: Environmental Information Processing > Membrane transport

Gram-negative bacteria secrete a wide range of proteins whose functions include biogenesis of organelles, such as pilli and flagella, nutrient acquisition, virulence, and efflux of drugs and other toxins. Six distinct secretion systems have been shown to mediate protein export through the inner and outer membranes of Gram-negative bacteria. These pathways are highly conserved throughout the Gram-negative bacterial species. In Gram-positive bacteria, secreted proteins are commonly translocated across the single membrane by the Sec pathway or the two-arginine (Tat) pathway.
